Exchange and demand reactions in Bacteroidales bacterium UBA3300
Subsystem of 1950481.0 (lanl/friendlyNets), a genome-scale metabolic model of Bacteroidales bacterium UBA3300. It holds 100 reactions.

Boundary reactions, extracellular space, both ways: H+; Adenosine; Fumarate; Succinate; L-alanylglycine; Deoxyuridine; ala-L-Thr-L; PPi; ala-L-glu-L; Salicin; Cbl; Inosine; GLUM; D-Fructose; Glycerol-3-phosphate; Cytidine; L-Leucine; Thymidine; L-Arabinose; D-Mannitol; chromate; Cys-Gly; NH3; L-Arginine; Ornithine; Maltose; K+; Nicotinamide ribonucleotide; Glycerol; Gly-Met; Phosphate; Deoxyadenosine; Zn2+; Uridine; ala-L-asp-L; Deoxycytidine; Sucrose; Dulcose; Gly-Phe; Xylose; N-Acetyl-D-glucosamine; Gly-Cys; Ursin; Deoxyguanosine; Gly-Gln; Deoxyinosine; Sorbitol; Vitamin B12r; Galactose; Glycine; Na+; D-Mannose; Fe2+; Thyminose; Gly-Tyr; Cl-; Ala-Leu; gly-asp-L; D-Glucose; TRHL; D-Ribose; gly-pro-L; Sulfate; Gly-Leu; L-Isoleucine; BIOT; Vitamin B12; gly-glu-L; Ala-Gln; met-L-ala-L; L-Valine; gly-asn-L; Ala-His; L-Rhamnose; Calomide; Ala-Ala; Oxalate; Formate; H2O; Mg; fe3; O2; CO2.
Boundary reactions, cytosol, leaves the system: Biomass; glycogen(n-1); S-Adenosyl-4-methylthio-2-oxobutanoate.
Boundary reactions, extracellular space, enters the system: Mn2+; Folate; Myristic acid; Butyrate; L-Tryptophan; Thiamine phosphate; Cu2+; Co2+; Ca2+; CoA; 8-Amino-7-oxononanoate; Heme; 1,2-Diacyl-sn-glycerol dioctadecanoyl.
Boundary reactions, extracellular space, leaves the system: 7-8-Diaminononanoate.